AGORA2 Moraxella catarrhalis 101P30B1: Pyrimidine catabolism
Organism: Moraxella catarrhalis 101P30B1
13 reactions and 11 genes.
Reactions are grouped by the subsystem they have in other AGORA2 strains.

- 2-Deoxy-5-hydroxymethylcytidine-5-diphosphate + ATP ⇌ 2-Deoxy-5-hydroxymethylcytidine-5-triphosphate + ADP in the cytoplasm. ATP:2-deoxy-5-hydroxymethylcytidine-5-diphosphate phosphotransferase, encoded by ndk [WP_003658352.1].
- 2-Deoxy-5-hydroxymethylcytidine-5-diphosphate + ADP ⇌ 2-Deoxy-5-hydroxymethylcytidine 5-phosphate + ATP in the cytoplasm. ATP:5-hydroxymethyldeoxycytidylate phosphotransferase, encoded by WP_003657282.1.
- 5,6-dihydrouracil + H2O → N-carbamoyl-beta-alaninate + H+ in the cytoplasm. Dihydropyrimidinase (5, 6-Dihydrouracil) (EC 3.5.2.2), encoded by E9Y_RS03730.
- 5,6-dihydrothymine + H2O → 3-Ureidoisobutyrate + H+ in the cytoplasm. Dihydropyrimidinase (Dihydrothymine) (EC 3.5.2.2), encoded by E9Y_RS03730.
- dUTP + H2O → dUMP + H+ + Diphosphate in the cytoplasm. DUTP Diphosphatase (EC 3.6.1.-, 3.6.1.23, 3.6.1.9), encoded by E9Y_RS05805 or WP_003657483.1 or DQN50_RS06370 [WP_003657559.1] or E9Y_RS06150.
- dUMP + H2O → Deoxyuridine + phosphate in the cytoplasm. 5-Nucleotidase (dUMP) (EC 3.1.3.5, 3.1.3.89), encoded by DQN50_RS01505 [WP_003657791.1] or E9Y_RS07220.
- dCMP + H2O → Deoxycytidine + phosphate in the cytoplasm. 5-Nucleotidase (dCMP) (EC 3.1.3.5, 3.1.3.89), encoded by E9Y_RS07220 or DQN50_RS01505 [WP_003657791.1].
- Deoxycytidine + H2O + H+ → Deoxyuridine + Ammonium in the cytoplasm. Deoxycytidine Deaminase (EC 3.5.4.5), encoded by E9Y_RS07695.
- CMP + H2O → Cytidine + phosphate in the cytoplasm. 5-Nucleotidase (CMP) (EC 3.1.3.5, 3.1.3.91), encoded by E9Y_RS07220 or DQN50_RS01505 [WP_003657791.1].
- Cytidine + H2O + H+ → Ammonium + Uridine in the cytoplasm. Cytidine Deaminase (EC 3.5.4.5), encoded by E9Y_RS07695.
- dTMP + H2O → phosphate + Thymidine in the cytoplasm. 5-Nucleotidase (dTMP) (EC 3.1.3.35, 3.1.3.5, 3.1.3.89), encoded by DQN50_RS01505 [WP_003657791.1] or E9Y_RS07220.
- H2O + P1,P4-Bis(5-uridyl) tetraphosphate; UppppU ⇌ 2 H+ + UMP + UTP in the cytoplasm. P1,P4-Bis(5-nucleosyl)-tetraphosphate nucleotidohydrolase (EC 3.6.1.17), encoded by E9Y_RS01780.
- H2O + UMP → phosphate + Uridine in the cytoplasm. 5-Nucleotidase (UMP) (EC 3.1.3.5), encoded by DQN50_RS01505 [WP_003657791.1] or E9Y_RS07220.

Genes: ndk, WP_003657282.1, E9Y_RS07695, E9Y_RS03730, E9Y_RS05805, WP_003657483.1, DQN50_RS06370, E9Y_RS06150, DQN50_RS01505, E9Y_RS07220, E9Y_RS01780